One subsystem of 851.301 (emmamglass/PATHGENN), a genome-scale metabolic model of Fusobacterium nucleatum: 6 reactions and 8 genes.
The model file names no subsystems; reactions are grouped by the subsystem or pathway that their identifiers have in BiGG, VMH, KEGG or MetaCyc, so a group may be only a fragment of its pathway.
The model names genes by KEGG entries, such as fhw:RN87_04485. These are probably homologs, not this organism's own genes.

1. Udp-N-Acetylmuramoyl-L-Alanyl-D-Glutamyl-L-Lysine:Alanyl-D-Alanine Ligase (Adp-Forming), EC 6.3.2.10
   UDP-N-acetylmuramoyl-L-alanyl-D-glutamyl-L-lysine + ATP + Ala-Ala <-> UDP-N-acetylmuramoyl-L-alanyl-D-glutamyl-L-lysyl-D-alanyl-D-alanine + ADP + Phosphate + H+  (cytosol)
   Genes: fhw:RN87_04485 or slac:SKTS_14590 or hmo:HM1_1592 or halk:CUU95_12670

2. Undecaprenyl-diphosphate phosphohydrolase, EC 3.6.1.27
   Bactoprenyl diphosphate + H2O -> Undecaprenylphosphate + Phosphate + 2 H+  (cytosol)
   Genes: fnt:HMPREF0405_00099

3. Udpmurac(Oyl-L-Ala-D-Gamma-Glu-L-Lys-D-Ala-D-Ala):Undecaprenyl-Phosphate Phospho-N-Acetylmuramoyl-Pentapeptide-Transferase, EC 2.7.8.13
   UDPMurAc(oyl-L-Ala-D-gamma-Glu-L-Lys-D-Ala-D-Ala) + Undecaprenylphosphate <-> MurAc(oyl-L-Ala-D-gamma-Glu-L-Lys-D-Ala-D-Ala)-diphospho- undecaprenol + UMP  (cytosol)
   Genes: fnu:FN1459

4. Udp-N-Acetylmuramoyl-L-Alanyl-Gamma-D-Glutamyl-Meso-2,6-Diaminopimeloyl-D-Alanyl-D-Alanine:Undecaprenyl-Phosphate Phospho-N-Acetylmuramoyl-Pentapeptide-Transferase, EC 2.7.8.13
   Undecaprenylphosphate + UDP-N-acetylmuramoyl-L-alanyl-D-glutamyl-6-carboxy-L-lysyl-D-alanyl- D-alanine <-> UMP + Undecaprenyl-diphospho-N-acetylmuramoyl-L-alanyl-D-glutamyl-meso-2-6-diaminopimeloyl-D-alanyl-D-alanine  (cytosol)
   Genes: fnu:FN1459

5. Udp-N-Acetyl-D-Glucosamine:Undecaprenyl-Diphospho-N-Acetylmuramoyl-L-Alanyl-Gamma-D-Glutamyl-Meso-2,6-Diaminopimeloyl-D-Alanyl-D-Alanine 4-Beta-N-Acetylglucosaminlytransferase, EC 2.4.1.227
   Undecaprenyl-diphospho-N-acetylmuramoyl-L-alanyl-D-glutamyl-meso-2-6-diaminopimeloyl-D-alanyl-D-alanine + UDP-N-acetylglucosamine <-> Undecaprenyl-diphospho-N-acetylmuramoyl--N-acetylglucosamine-L-ala-D-glu-meso-2-6-diaminopimeloyl-D-ala-D-ala + UDP  (cytosol)
   Genes: fne:FSDG_01763 or lxy:O159_16300

6. Udp-N-Acetyl-D-Glucosamine:N-Acetyl-Alpha-D-Muramyl(Oyl-L-Ala-Gamma-D-Glu-L-Lys-D-Ala-D-Ala)-Diphosphoundecaprenol 4-Beta-N-Acetylglucosaminlytransferase, EC 2.4.1.227
   MurAc(oyl-L-Ala-D-gamma-Glu-L-Lys-D-Ala-D-Ala)-diphospho- undecaprenol + UDP-N-acetylglucosamine <-> Undecaprenyl-diphospho-N-acetylmuramoyl-(N-acetylglucosamine)-L-alanyl-gamma-D-glutamyl-L-lysyl-D-alanyl-D-alanine + UDP  (cytosol)
   Genes: fne:FSDG_01763 or lxy:O159_16300

Subsystem: Peptidoglycan biosynthesis